Organism: Homo sapiens
Category: Metabolic

Summary
A triglyceride (TG, triacylglycerol, TAG, or triacylglyceride) is an ester derived from glycerol and three fatty acids. Triglycerides are the main constituents of body fat in humans and other animals, as well as vegetable fat. They are also present in the blood to enable the bidirectional transference of adipose fat and blood glucose from the liver, and are a major component of human skin oils. (Wikipedia) De novo biosynthesis of triglycerides is also known as the phosphatidic acid pathway, and it is mainly associated with the liver and adipose tissue. All membrane-localized enzymes are coloured dark green in the image. First, dihydroxyacetone phosphate (or glycerone phosphate) from glycolysis is used by the cytosolic enzyme glycerol-3-phosphate dehydrogenase [NAD(+)] to synthesize sn-glycerol 3-phosphate. Second, the mitochondrial outer membrane enzyme glycerol-3-phosphate acyltransferase esterifies an acyl-group to the sn-1 position of sn-glycerol 3-phosphate to form 1-acyl-sn-glycerol 3-phosphate (lysophosphatidic acid or LPA). The next three steps are localized to the endoplasmic reticulum membrane. The enzyme 1-acyl-sn-glycerol-3-phosphate acyltransferase converts LPA into phosphatidic acid (1,2-diacyl-sn-glycerol 3-phosphate) by esterifying an acyl-group to the sn-2 position of the glycerol backbone. Next, magnesium-dependent phosphatidate phosphatase catalyzes the conversion of phosphatidic acid into diacylglycerol. Last, the enzyme diacylglycerol O-acyltransferase synthesizes triacylglycerol from diacylglycerol and a fatty acyl-CoA.

Reactions and transport
1. NADH + Dihydroxyacetone phosphate + Hydrogen Ion => NAD + Glycerol 3-phosphate; enzyme: Glycerol-3-phosphate dehydrogenase [NAD(+)], cytoplasmic (GPD1)
2. Tetracosanoyl-CoA + Glycerol 3-phosphate => Coenzyme A + LPA(24:0/0:0); enzyme: Glycerol-3-phosphate acyltransferase 1, mitochondrial (GPAM)
3. Eicosapentaenoyl-CoA + LPA(24:0/0:0) => Coenzyme A + PA(24:0/20:5(5Z,8Z,11Z,14Z,17Z)); enzyme: 1-acyl-sn-glycerol-3-phosphate acyltransferase alpha (AGPAT1)
4. PA(24:0/20:5(5Z,8Z,11Z,14Z,17Z)) + Water => DG(24:0/20:5(5Z,8Z,11Z,14Z,17Z)/0:0) + Phosphate; enzyme: Phosphatidate phosphatase LPIN1 (LPIN1)
5. DG(24:0/20:5(5Z,8Z,11Z,14Z,17Z)/0:0) + Stearidonoyl-CoA => Coenzyme A + TG(24:0/20:5(5Z,8Z,11Z,14Z,17Z)/18:4(6Z,9Z,12Z,15Z)); enzyme: Diacylglycerol O-acyltransferase 1 (DGAT1)

Linked pathways
Glycolysis via Dihydroxyacetone phosphate

Proteins
Glycerol-3-phosphate acyltransferase 1, mitochondrial (GPAM, Q9HCL2); Glycerol-3-phosphate dehydrogenase [NAD(+)], cytoplasmic (GPD1, P21695); 1-acyl-sn-glycerol-3-phosphate acyltransferase alpha (AGPAT1, Q99943); Diacylglycerol O-acyltransferase 1 (DGAT1, O75907); Phosphatidate phosphatase LPIN1 (LPIN1, Q14693)

Metabolites
Coenzyme A; DG(24:0/20:5(5Z,8Z,11Z,14Z,17Z)/0:0); Dihydroxyacetone phosphate; Eicosapentaenoyl-CoA; Glycerol 3-phosphate; Hydrogen Ion; LPA(24:0/0:0); NAD; NADH; PA(24:0/20:5(5Z,8Z,11Z,14Z,17Z)); Phosphate; Stearidonoyl-CoA; TG(24:0/20:5(5Z,8Z,11Z,14Z,17Z)/18:4(6Z,9Z,12Z,15Z)); Tetracosanoyl-CoA; Water

References
PMID 18238778, PMID 21873652, PMID 16214399, PMID 8944226, PMID 24549054, PMID 7772607, PMID 14702039, PMID 17974005

Pathway: De Novo Triacylglycerol Biosynthesis TG(24:0/20:5(5Z,8Z,11Z,14Z,17Z)/18:4(6Z,9Z,12Z,15Z)) (SMP0020592, PW021467)